One subsystem of Generic genome-scale metabolic model of Homo sapiens (QuantitativeBiology/ai-hackathon-humangem), a genome-scale metabolic model of Homo sapiens: 29 reactions and 1 gene.

1. fatty acid synthase ([ACP]), EC 2.3.1.85
   [ACP] + propanoyl-CoA → CoA + propanoyl-[ACP]  (cytosol)
   Genes: FASN

2. fatty acid synthase (malonyl-[ACP]), EC 2.3.1.85
   H+ + malonyl-[ACP] + propanoyl-[ACP] → [ACP] + 3-oxopentanoyl-[ACP] + CO2  (cytosol)
   Genes: FASN

3. fatty acid synthase (3-oxopentanoyl-[ACP]), EC 2.3.1.85
   3-oxopentanoyl-[ACP] + H+ + NADPH → 3-hydroxypentanoyl-[ACP] + NADP+  (cytosol)
   Genes: FASN

4. fatty acid synthase (3-hydroxypentanoyl-[ACP]), EC 2.3.1.85
   3-hydroxypentanoyl-[ACP] → (2E)-pentenoyl-[ACP] + H2O  (cytosol)
   Genes: FASN

5. fatty acid synthase ((2E)-pentenoyl-[ACP]), EC 2.3.1.85
   (2E)-pentenoyl-[ACP] + H+ + NADPH → NADP+ + pentanoyl-[ACP]  (cytosol)
   Genes: FASN

6. fatty acid synthase (malonyl-[ACP]), EC 2.3.1.85
   H+ + malonyl-[ACP] + pentanoyl-[ACP] → [ACP] + 3-oxoheptanoyl-[ACP] + CO2  (cytosol)
   Genes: FASN

7. fatty acid synthase (3-oxoheptanoyl-[ACP]), EC 2.3.1.85
   3-oxoheptanoyl-[ACP] + H+ + NADPH → 3-hydroxyheptanoyl-[ACP] + NADP+  (cytosol)
   Genes: FASN

8. fatty acid synthase (3-hydroxyheptanoyl-[ACP]), EC 2.3.1.85
   3-hydroxyheptanoyl-[ACP] → (2E)-heptenoyl-[ACP] + H2O  (cytosol)
   Genes: FASN

9. fatty acid synthase ((2E)-heptenoyl-[ACP]), EC 2.3.1.85
   (2E)-heptenoyl-[ACP] + H+ + NADPH → heptanoyl-[ACP] + NADP+  (cytosol)
   Genes: FASN

10. fatty acid synthase (heptanoyl-[ACP]), EC 2.3.1.85
   H+ + heptanoyl-[ACP] + malonyl-[ACP] → [ACP] + 3-oxononanoyl-[ACP] + CO2  (cytosol)
   Genes: FASN

11. fatty acid synthase (3-oxononanoyl-[ACP]), EC 2.3.1.85
   3-oxononanoyl-[ACP] + H+ + NADPH → 3-hydroxynonanoyl-[ACP] + NADP+  (cytosol)
   Genes: FASN

12. fatty acid synthase (3-hydroxynonanoyl-[ACP]), EC 2.3.1.85
   3-hydroxynonanoyl-[ACP] → (2E)-nonenoyl-[ACP] + H2O  (cytosol)
   Genes: FASN

13. fatty acid synthase ((2E)-nonenoyl-[ACP]), EC 2.3.1.85
   (2E)-nonenoyl-[ACP] + H+ + NADPH → NADP+ + nonanoyl-[ACP]  (cytosol)
   Genes: FASN

14. fatty acid synthase (malonyl-[ACP]), EC 2.3.1.85
   H+ + malonyl-[ACP] + nonanoyl-[ACP] → [ACP] + 3-oxoundecanoyl-[ACP] + CO2  (cytosol)
   Genes: FASN

15. fatty acid synthase (3-oxoundecanoyl-[ACP]), EC 2.3.1.85
   3-oxoundecanoyl-[ACP] + H+ + NADPH → 3-hydroxyundecanoyl-[ACP] + NADP+  (cytosol)
   Genes: FASN

16. fatty acid synthase (3-hydroxyundecanoyl-[ACP]), EC 2.3.1.85
   3-hydroxyundecanoyl-[ACP] → (2E)-undecenoyl-[ACP] + H2O  (cytosol)
   Genes: FASN

17. fatty acid synthase ((2E)-undecenoyl-[ACP]), EC 2.3.1.85
   (2E)-undecenoyl-[ACP] + H+ + NADPH → NADP+ + undecanoyl-[ACP]  (cytosol)
   Genes: FASN

18. fatty acid synthase (malonyl-[ACP]), EC 2.3.1.85
   H+ + malonyl-[ACP] + undecanoyl-[ACP] → [ACP] + 3-oxotridecanoyl-[ACP] + CO2  (cytosol)
   Genes: FASN

19. fatty acid synthase (3-oxotridecanoyl-[ACP]), EC 2.3.1.85
   3-oxotridecanoyl-[ACP] + H+ + NADPH → 3-hydroxytridecanoyl-[ACP] + NADP+  (cytosol)
   Genes: FASN

20. fatty acid synthase (3-hydroxytridecanoyl-[ACP]), EC 2.3.1.85
   3-hydroxytridecanoyl-[ACP] → (2E)-tridecenoyl-[ACP] + H2O  (cytosol)
   Genes: FASN

21. fatty acid synthase ((2E)-tridecenoyl-[ACP]), EC 2.3.1.85
   (2E)-tridecenoyl-[ACP] + H+ + NADPH → NADP+ + tridecanoyl-[ACP]  (cytosol)
   Genes: FASN

22. fatty acid synthase (malonyl-[ACP]), EC 2.3.1.85
   H+ + malonyl-[ACP] + tridecanoyl-[ACP] → [ACP] + 3-oxopentadecanoyl-[ACP] + CO2  (cytosol)
   Genes: FASN

23. fatty acid synthase (3-oxopentadecanoyl-[ACP]), EC 2.3.1.85
   3-oxopentadecanoyl-[ACP] + H+ + NADPH → 3-hydroxypentadecanoyl-[ACP] + NADP+  (cytosol)
   Genes: FASN

24. fatty acid synthase (3-hydroxypentadecanoyl-[ACP]), EC 2.3.1.85
   3-hydroxypentadecanoyl-[ACP] → (2E)-pentadecenoyl-[ACP] + H2O  (cytosol)
   Genes: FASN

25. fatty acid synthase ((2E)-pentadecenoyl-[ACP]), EC 2.3.1.85
   (2E)-pentadecenoyl-[ACP] + H+ + NADPH → NADP+ + pentadecanoyl-[ACP]  (cytosol)
   Genes: FASN

26. fatty acid synthase (malonyl-[ACP]), EC 2.3.1.85
   H+ + malonyl-[ACP] + pentadecanoyl-[ACP] → [ACP] + 3-oxoheptadecanoyl-[ACP] + CO2  (cytosol)
   Genes: FASN

27. fatty acid synthase (3-oxoheptadecanoyl-[ACP]), EC 2.3.1.85
   3-oxoheptadecanoyl-[ACP] + H+ + NADPH → 3-hydroxyheptadecanoyl-[ACP] + NADP+  (cytosol)
   Genes: FASN

28. fatty acid synthase (3-hydroxyheptadecanoyl-[ACP]), EC 2.3.1.85
   3-hydroxyheptadecanoyl-[ACP] → (2E)-heptadecenoyl-[ACP] + H2O  (cytosol)
   Genes: FASN

29. fatty acid synthase ((2E)-heptadecenoyl-[ACP]), EC 2.3.1.85
   (2E)-heptadecenoyl-[ACP] + H+ + NADPH → heptadecanoyl-[ACP] + NADP+  (cytosol)
   Genes: FASN

Subsystem: Fatty acid biosynthesis (odd-chain)